One subsystem of Generated by homology with MetaCyc database (JunGeng/Microbiota-D3), a genome-scale metabolic model of Eggerthella lenta DSM 2243: 8 reactions and 8 genes.

1. fructose-bisphosphate aldolase;fructose-1,6-bisphosphate aldolase;D-fructose-1,6-bisphosphate D-glyceraldehyde-3-phosphate-lyase (glycerone-phosphate-forming);fructose bisphosphate aldolase;D-fructose 1,6-bisphosphate aldolase, EC 4.1.2.13
   beta-D-fructose 1,6-bisphosphate <-> glycerone phosphate + D-glyceraldehyde 3-phosphate  (system)
   Genes: LUA64_RS13935

2. triose phosphate isomerase;D-glyceraldehyde-3-phosphate aldose-ketose-isomerase;triosephosphate isomerase;triose-phosphate isomerase, EC 5.3.1.1
   D-glyceraldehyde 3-phosphate <-> glycerone phosphate  (system)
   Genes: tpiA

3. glyceraldehyde-3-phosphate dehydrogenase;NAD-dependent glyceraldehyde-3-phosphate dehydrogenase;NAD+-dependent glyceraldehyde-3-phosphate dehydrogenase;glyceraldehyde 3-phosphate dehydrogenase, EC 1.2.1.12
   D-glyceraldehyde 3-phosphate + NAD+ + phosphate <-> 3-phospho-D-glyceroyl-phosphate + NADH + H+  (system)
   Genes: gap

4. phosphoglycerate kinase;3-phosphoglycerate kinase, EC 2.7.2.3
   ATP + 3-phospho-D-glycerate <-> ADP + 3-phospho-D-glyceroyl-phosphate  (system)
   Genes: LUA64_RS08320

5. 2,3-bisphosphoglycerate-independent phosphoglycerate mutase;2,3-bisphosphoglycerate-dependent phosphoglycerate mutase;cofactor-independent phosphoglycerate mutase, EC 5.4.2.12
   2-phospho-D-glycerate <-> 3-phospho-D-glycerate  (system)
   Genes: WP_015760784.1

6. enolase;phosphoglycerate enolase;phosphopyruvate hydratase, EC 4.2.1.11
   2-phospho-D-glycerate <-> phosphoenolpyruvate + H2O  (system)
   Genes: WP_009609339.1

7. pyruvate kinase, EC 2.7.1.40
   ADP + phosphoenolpyruvate + H+ -> ATP + pyruvate  (system)
   Genes: pyk

8. phosphohexose isomerase;phosphoglucose isomerase;glucose-6-phosphate isomerase;Glucose-6-phosphate isomerase;glucose 6-phosphate isomerase, EC 5.3.1.9
   D-glucose-6-phosphate <-> beta-D-fructofuranose 6-phosphate  (system)
   Genes: LUA64_RS00705

Subsystem: glycolysis III (from glucose)